blankName (SysBioChalmers/Yarrowia_Multifactor): genome-scale metabolic model of Yarrowia lipolytica CLIB122
File ecJFYL07_prot.xml in the GitHub repository SysBioChalmers/Yarrowia_Multifactor.

The model has 3964 reactions, 2583 metabolites and 905 genes. Metabolites by compartment: cytoplasm 1474, mitochondrion 283, extracellular 160, peroxisome 126, endoplasmic reticulum membrane 110, endoplasmic reticulum 87, lipid particle 86, Golgi 61, cell envelope 53, mitochondrial membrane 47, nucleus 45, vacuole 18, vacuolar membrane 17, Golgi membrane 16.

Subsystems (reactions, genes):
- Reactions with no subsystem: 1000, 894
- Transport, extracellular: 246, 0
- Transport, mitochondrion: 157, 0
- Exchange: 151, 1
- Purine metabolism: 134, 56
- Fatty acid degradation: 127, 16
- Transport, ER membrane: 108, 0
- Pyrimidine metabolism: 105, 31
- Sphingolipid metabolism: 89, 11
- Transport, ER to Golgi: 80, 0
- Inositol phosphate metabolism: 79, 27
- Transport, peroxisome: 74, 0
- Alkane metabolism: 71, 15
- Glycerophospholipid metabolism: 68, 28
- Transport, nucleus: 60, 0
- Transport, lipid particle: 56, 0
- Terpenoid backbone biosynthesis: 55, 9
- Steroid biosynthesis: 54, 18
- Fatty acid elongation: 48, 13
- Transport, ER membrane to lipid particle: 48, 0
- Arginine and proline metabolism: 47, 28
- Fatty acid metabolism: 44, 15
- Glycolysis/Gluconeogenesis: 42, 27
- Transport, envelope: 42, 0
- Glycerolipid metabolism: 41, 25
- Transport, ER: 40, 0
- Glycine, serine and threonine metabolism: 39, 23
- Phenylalanine, tyrosine and tryptophan biosynthesis: 38, 18
- Valine, leucine and isoleucine biosynthesis: 31, 13
- Glyoxylate and dicarboxylate metabolism: 30, 16
- One carbon pool by folate: 29, 11
- Aminoacyl-tRNA biosynthesis: 29, 26
- Nicotinate and nicotinamide metabolism: 28, 15
- Citrate cycle (TCA cycle): 27, 22
- Cysteine and methionine metabolism: 26, 19
- Fatty acid biosynthesis: 25, 9
- Transport, vacuole: 24, 3
- Pentose and glucuronate interconversions: 23, 14
- Amino sugar and nucleotide sugar metabolism: 22, 16
- Alanine, aspartate and glutamate metabolism: 22, 10
- Transport, ER membrane to cell envelope: 22, 0
- Pyruvate metabolism: 20, 15
- Model specific: 19, 0
- Pentose phosphate pathway: 18, 11
- Lysine biosynthesis: 18, 10
- Transport, mitochondrial membrane: 18, 0
- Folate biosynthesis: 17, 9
- Starch and sucrose metabolism: 17, 19
- Glutathione metabolism: 17, 11
- Glycosylphosphatidylinositol (GPI)-anchor biosynthesis: 16, 9
- Fructose and mannose metabolism: 16, 10
- Transport, vacuolar membrane: 14, 0
- Transport, ER membrane to vacuolar membrane: 14, 0
- Methane metabolism: 14, 12
- Porphyrin and chlorophyll metabolism: 13, 14
- Oxidative phosphorylation: 13, 41
- Tryptophan metabolism: 12, 8
- Pantothenate and CoA biosynthesis: 12, 11
- Transport, Golgi membrane: 12, 0
- Transport, mitochondrion to mitochondrial membrane: 12, 0
- Arachidonic acid metabolism: 12, 1
- Riboflavin metabolism: 11, 9
- Ubiquinone and other terpenoid-quinone biosynthesis: 11, 10
- Transport, Golgi: 10, 0
- N-Glycan biosynthesis: 10, 10
- Histidine metabolism: 10, 8
- Galactose metabolism: 9, 5
- Thiamine metabolism: 9, 4
- Transport, ER membrane to Golgi membrane: 9, 0
- Sulfur metabolism: 8, 10
- Transport, ER membrane to mitochondrial membrane: 8, 0
- Vitamin B6 metabolism: 7, 3
- Transport, ER to ER membrane: 7, 0
- Propanoate metabolism: 6, 5
- Biotin metabolism: 6, 3
- Valine, leucine and isoleucine degradation: 6, 6
- Nitrogen metabolism: 5, 0
- Synthesis and degradation of ketone bodies: 5, 2
- ATPase: 4, 14
- beta-Alanine metabolism: 4, 4
- Thioredoxin: 4, 5
- Exchange and demand reactions: 4, 0
- Lysine degradation: 4, 3
- Butanoate metabolism: 3, 3
- Phenylalanine metabolism: 3, 3
- Fatty acid desaturation: 2, 1
- Transport, ER membrane to nucleus: 2, 0
- C5-branched dibasic acid metabolism: 2, 2
- Carbon metabolism: 2, 1
- Transport between pe and c: 2, 0
- Taurine and hypotaurine metabolism: 1, 1
- Polyprenyl biosynthesis: 1, 1
- Transport, golgi: 1, 0
- Maintenance: 1, 1
- Diphtamide biosynthesis: 1, 1
- Cysteine and methionine metabolism, one carbon pool by folate: 1, 1

Biomass reaction biomass pseudoreaction: 21.2862 ATP + protein + lipids + carbohydrate + DNA + RNA + ion + 21.2862 H2O => 21.2862 H+_p+1 + biomass + 21.2862 ADP + 21.2862 phosphate